filtered-Reactions.tbl (DriesClose/Validation-PaRMMoSaHN): NAD/NADP-NADH/NADPH cytosolic interconversion (yeast)
Organism: an organism or community that the file does not name
14 reactions and 2 genes.

1. ATP:NAD+ 2'-phosphotransferase (rxn00077_c0), EC 2.7.1.23
   ATP + NAD => H+ + ADP + NADP  (cytosol)
   Genes: EGBHEG_22080

2. ATP:NADH 2'-phosphotransferase (rxn00078_c0), EC 2.7.1.86, 2.7.1.96
   ATP + NADH => H+ + ADP + NADPH  (cytosol)
   Genes: EGBHEG_22080

3. Isocitrate:NADP+ oxidoreductase (decarboxylating) (rxn00198_c0), EC 1.1.1.42
   NADP + Isocitrate => CO2 + 2-Oxoglutarate + NADPH  (cytosol)
   Genes: EGBHEG_10395

4. Isocitrate:NADP+ oxidoreductase (decarboxylating) (rxn01387_c0), EC 1.1.1.42
   NADP + Isocitrate <=> H+ + NADPH + Oxalosuccinate  (cytosol)
   Genes: EGBHEG_10395

5. oxalosuccinate carboxy-lyase (2-oxoglutarate-forming) (rxn00199_c0), EC 1.1.1.42
   H+ + Oxalosuccinate => CO2 + 2-Oxoglutarate  (cytosol)
   Genes: EGBHEG_10395

6. Isocitrate:NADP+ oxidoreductase (rxn15278_c0), EC 1.1.1.42
   NADP + D-threo-Isocitric acid <=> H+ + NADPH + Oxalosuccinate  (cytosol)
   Genes: EGBHEG_10395

7. Isocitrate:NADP+ oxidoreductase (rxn15279_c0), EC 1.1.1.42
   NADP + D-erythro-Isocitric acid <=> H+ + NADPH + Oxalosuccinate  (cytosol)
   Genes: EGBHEG_10395

8. NAD kinase (GTP) (rxn10056_c0), EC 2.7.1.23
   NAD + GTP => H+ + NADP + GDP  (cytosol)
   Genes: EGBHEG_22080

9. NAD kinase (dATP) (rxn10057_c0), EC 2.7.1.23
   NAD + dATP => H+ + NADP + dADP  (cytosol)
   Genes: EGBHEG_22080

10. NAD kinase (dGTP) (rxn10058_c0), EC 2.7.1.23
   NAD + dGTP => H+ + NADP + dGDP  (cytosol)
   Genes: EGBHEG_22080

11. NAD kinase (dCTP) (rxn10059_c0), EC 2.7.1.23
   NAD + dCTP => H+ + NADP + dCDP  (cytosol)
   Genes: EGBHEG_22080

12. NAD kinase (dTTP) (rxn10060_c0), EC 2.7.1.23
   NAD + TTP => H+ + NADP + dTDP  (cytosol)
   Genes: EGBHEG_22080

13. Isocitrate:NADP+ oxidoreductase (decarboxylating) (rxn15022_c0), EC 1.1.1.42
   NADP + D-threo-Isocitric acid => CO2 + 2-Oxoglutarate + NADPH  (cytosol)
   Genes: EGBHEG_10395

14. Isocitrate:NADP+ oxidoreductase (decarboxylating) (rxn15023_c0), EC 1.1.1.42
   NADP + D-erythro-Isocitric acid => CO2 + 2-Oxoglutarate + NADPH  (cytosol)
   Genes: EGBHEG_10395